# Cardiolipin Biosynthesis CL(18:0/18:1(9Z)/20:3(11Z,14Z,17Z)/18:2(9Z,12Z)) (SMP0289944)

Organism: Mus musculus
Category: Metabolite Pathway / Metabolic

## Summary
Cardiolipin (CL) is an important component of the inner mitochondrial membrane where it constitutes about 20% of the total lipid composition. It is essential for the optimal function of numerous enzymes that are involved in mitochondrial energy metabolism (Wikipedia). Cardiolipin biosynthesis occurs mainly in the mitochondria, but there also exists an alternative synthesis route for CDP-diacylglycerol that takes place in the endoplasmic reticulum. This second route may supplement this pathway. All membrane-localized enzymes are coloured dark green in the image. First, dihydroxyacetone phosphate (or glycerone phosphate) from glycolysis is used by the cytosolic enzyme glycerol-3-phosphate dehydrogenase [NAD(+)] to synthesize sn-glycerol 3-phosphate. Second, the mitochondrial outer membrane enzyme glycerol-3-phosphate acyltransferase esterifies an acyl-group to the sn-1 position of sn-glycerol 3-phosphate to form 1-acyl-sn-glycerol 3-phosphate (lysophosphatidic acid or LPA). Third, the enzyme 1-acyl-sn-glycerol-3-phosphate acyltransferase converts LPA into phosphatidic acid (PA or 1,2-diacyl-sn-glycerol 3-phosphate) by esterifying an acyl-group to the sn-2 position of the glycerol backbone. PA is then transferred to the inner mitochondrial membrane to continue cardiolipin synthesis. Fourth, magnesium-dependent phosphatidate cytidylyltransferase catalyzes the conversion of PA into CDP-diacylglycerol. Fifth, CDP-diacylglycerol--glycerol-3-phosphate 3-phosphatidyltransferase synthesizes phosphatidylglycerophosphate (PGP). Sixth, phosphatidylglycerophosphatase and protein-tyrosine phosphatase dephosphorylates PGP to form phosphatidylglycerol (PG). Last, cardiolipin synthase catalyzes the synthesis of cardiolipin by transferring a phosphatidyl group from a second CDP-diacylglycerol to PG. It requires a divalent metal cation cofactor.

## Reactions among these elements
1. Dihydroxyacetone phosphate + NADH => Glycerol 3-phosphate + NAD; catalysed by Glycerol-3-phosphate dehydrogenase [NAD(+)], cytoplasmic (Gpd1)
2. LysoPA(18:0/0:0) + Oleoyl-CoA => PA(18:0/18:1(9Z)) + Coenzyme A; catalysed by 1-Acyl-sn-glycerol-3-phosphate acyltransferase epsilon (Agpat5)
3. Cytidine triphosphate + PA(18:0/18:1(9Z)) => Pyrophosphate + CDP-DG(18:0/18:1(9Z)); catalysed by Phosphatidate cytidylyltransferase 2 (Cds2)
4. CDP-DG(18:0/18:1(9Z)) + Glycerol 3-phosphate => PGP(18:0/18:1(9Z)) + Cytidine monophosphate; catalysed by CDP-diacylglycerol--glycerol-3-phosphate 3-phosphatidyltransferase, mitochondrial (Pgs1)

## Proteins
Glycerol-3-phosphate dehydrogenase [NAD(+)], cytoplasmic (Gpd1, P13707); Glycerol-3-phosphate dehydrogenase [NAD(+)], cytoplasmic (Gpd1, Q5DTS5); 1-Acyl-sn-glycerol-3-phosphate acyltransferase epsilon (Agpat5, Q9D1E8); 1-acyl-sn-glycerol-3-phosphate acyltransferase epsilon (Agpat5, Q8CGN6); Phosphatidate cytidylyltransferase 2 (Cds2, Q99L43); Phosphatidate cytidylyltransferase 2 (Cds2, Q6NSU1); CDP-diacylglycerol--glycerol-3-phosphate 3-phosphatidyltransferase, mitochondrial (Pgs1, Q8BHF7); CDP-diacylglycerol--glycerol-3-phosphate 3-phosphatidyltransferase, mitochondrial (Pgs1, Q8R4R7); Phosphatidylglycerophosphatase and protein-tyrosine phosphatase 1 (Ptpmt1, Q66GT5); Phosphatidylglycerophosphatase and protein-tyrosine phosphatase 1 (Ptpmt1, Q9D622); Glycerol-3-phosphate acyltransferase; Cardiolipin synthase

## Genes in the diagram
Gpam, Crls1

## Metabolites
CDP-DG(18:0/18:1(9Z)); Coenzyme A; Cytidine monophosphate; Cytidine triphosphate; Dihydroxyacetone phosphate; Glycerol 3-phosphate; Heptadecanoyl-CoA; Hydrogen Ion; LysoPA(18:0/0:0); NAD; NADH; Oleoyl-CoA; PA(18:0/18:1(9Z)); PG(16:0/16:0); PGP(18:0/18:1(9Z)); Phosphate; Pyrophosphate; Water

## References
PMID 3027100, PMID 3755721, PMID 3015943, PMID 1721057, PMID 16682971, PMID 16141072